947_or_mb1_mdr_rdr_dp_mb2_lib_bz_fix (JorgeAEP/JorgeEspejel_MasterThesis): Nucleotides
Organism: an organism or community that the file does not name
4 reactions and 4 genes.
The model file names no subsystems; reactions are grouped by the subsystem or pathway that their identifiers have in BiGG, VMH, KEGG or MetaCyc, so a group may be only a fragment of its pathway.

1. Adenylate kinase (d form)
   DAMP + DATP <-> 2 DADP  (cytosol)
   Genes: BCAAOG_00386

2. ADPglucose diphosphatase, EC 3.6.1.13, 3.6.1.21, 3.6.1.9
   ADPglucose + H2O -> AMP + D-Glucose 1-phosphate + 2 H+  (cytosol)

3. 3'-Phospho-5'-adenylyl sulfate 3'-phosphohydrolase, EC 3.1.3.7
   H2O + 3'-Phosphoadenylyl sulfate -> Adenosine 5'-phosphosulfate + Phosphate  (cytosol)
   Genes: BCAAOG_01121

4. Sulfate adenylyltransferase, EC 2.7.7.4
   ATP + H+ + Sulfate -> Adenosine 5'-phosphosulfate + Diphosphate  (cytosol)
   Genes: BCAAOG_01122 or BCAAOG_01123 or (BCAAOG_01122 and BCAAOG_01123)

Genes: BCAAOG_00386, BCAAOG_01121, BCAAOG_01122, BCAAOG_01123